Pathway: Tyrosine metabolism - Candidatus Bathyarchaeota archaeon BA1
KEGG pathway barc00350
Organism: Candidatus Bathyarchaeota archaeon BA1 (Prokaryotes > Archaea > Bathyarchaeota > unclassified Bathyarchaeota)
The steps and any description are KEGG's general ones. This genome's genes are matched to them by orthology.
Only part of this genome's gene assignments is listed here.
Class: Metabolism > Amino acid metabolism

Reactions
- 2,4-Dihydroxyhept-2-enedioate => Succinate semialdehyde. Succinate semialdehyde + Pyruvate <=> 2,4-Dihydroxyhept-2-enedioate (R01647, EC 4.1.2.52). Catalysed by 4-hydroxy-2-oxoheptanedioate aldolase: AOA65_1486.
